Pathway: Nitrogen cycle - Dyadobacter endophyticus
KEGG pathway dend01310
Organism: Dyadobacter endophyticus (Prokaryotes > Bacteria > Bacteroidota > Dyadobacter)
Projected from a reference pathway through KEGG orthologs, so not all of it need apply to this organism.
Only part of this genome's gene assignments is listed here.
Class: Pathway map

This map is essentially the same as map00910 Nitrogen metabolism, but an emphasis here is how chemical compounds are transformed as a biogeochemical cycle and how different microorganisms are involved in specific transformation processes represented by KEGG module M numbers. They include: nitrogen fixation of converting atmospheric nitrogen to ammonia by diazotrophs, such as Rhizobium and Klebsiella, nitrification or oxidation of ammonia to nitrite and nitrate by denitrifying bacteria, such as Nitrosospira, denitrification or reduction of nitrate ultimately to molecular nitrogen by denitrifying bacteria, such as Pseudomonas, dissimilatory nitrate reduction from nitrate to ammonia by many bacteria including Enterobacteria, and annamox or anaerobic ammonium oxidation for conversion of nitrite and ammonium ion directly to molecular nitrogen by certain Planctomycetota. In the nitrogen cycle, eukaryotes are involved only in the energy-consuming assimilatory nitrate reduction. More details of organism groups responsible for each transformation step can be viewed from Taxonomy mapping.

## Reactions
- Nitrite => Ammonia. Ammonia + 3 NAD+ + 2 H2O <=> Nitrite + 3 NADH + 3 H+ (R00787, EC 1.7.1.15). Catalysed by nitrite reductase (NADH) small subunit: nirD (ACN9ML_12540).
